Cardiolipin Biosynthesis CL(8:0/i-13:0/i-15:0/23:0) (SMP0378233)

Organism: Homo sapiens
Category: Metabolite Pathway / Metabolic

Description:
Cardiolipin (CL) is an important component of the inner mitochondrial membrane where it constitutes about 20% of the total lipid composition. It is essential for the optimal function of numerous enzymes that are involved in mitochondrial energy metabolism (Wikipedia). Cardiolipin biosynthesis occurs mainly in the mitochondria, but there also exists an alternative synthesis route for CDP-diacylglycerol that takes place in the endoplasmic reticulum. This second route may supplement this pathway. All membrane-localized enzymes are coloured dark green in the image. First, dihydroxyacetone phosphate (or glycerone phosphate) from glycolysis is used by the cytosolic enzyme glycerol-3-phosphate dehydrogenase [NAD(+)] to synthesize sn-glycerol 3-phosphate. Second, the mitochondrial outer membrane enzyme glycerol-3-phosphate acyltransferase esterifies an acyl-group to the sn-1 position of sn-glycerol 3-phosphate to form 1-acyl-sn-glycerol 3-phosphate (lysophosphatidic acid or LPA). Third, the enzyme 1-acyl-sn-glycerol-3-phosphate acyltransferase converts LPA into phosphatidic acid (PA or 1,2-diacyl-sn-glycerol 3-phosphate) by esterifying an acyl-group to the sn-2 position of the glycerol backbone. PA is then transferred to the inner mitochondrial membrane to continue cardiolipin synthesis. Fourth, magnesium-dependent phosphatidate cytidylyltransferase catalyzes the conversion of PA into CDP-diacylglycerol. Fifth, CDP-diacylglycerol--glycerol-3-phosphate 3-phosphatidyltransferase synthesizes phosphatidylglycerophosphate (PGP). Sixth, phosphatidylglycerophosphatase and protein-tyrosine phosphatase dephosphorylates PGP to form phosphatidylglycerol (PG). Last, cardiolipin synthase catalyzes the synthesis of cardiolipin by transferring a phosphatidyl group from a second CDP-diacylglycerol to PG. It requires a divalent metal cation cofactor.

Reactions among these elements:
1. Dihydroxyacetone phosphate + NADH => Glycerol 3-phosphate + NAD; catalysed by Glycerol-3-phosphate dehydrogenase [NAD(+)], cytoplasmic (GPD1)
2. Octanoyl-CoA + Glycerol 3-phosphate => Coenzyme A + LysoPA(8:0/0:0); catalysed by Glycerol-3-phosphate acyltransferase (GPAM)
3. LysoPA(8:0/0:0) + Isotridecanoyl-CoA => Coenzyme A + PA(8:0/i-13:0); catalysed by 1-Acyl-sn-glycerol-3-phosphate acyltransferase epsilon

Proteins:
Glycerol-3-phosphate dehydrogenase [NAD(+)], cytoplasmic (GPD1, P21695); 1-Acyl-sn-glycerol-3-phosphate acyltransferase epsilon (AGPAT5, Q9NUQ2); Phosphatidate cytidylyltransferase 2 (CDS2, O95674); CDP-diacylglycerol--glycerol-3-phosphate 3-phosphatidyltransferase, mitochondrial (PGS1, Q32NB8); Phosphatidylglycerophosphatase and protein-tyrosine phosphatase 1 (PTPMT1, Q8WUK0); Cardiolipin synthase (CRLS1, Q9UJA2); Glycerol-3-phosphate acyltransferase

Genes in the diagram:
GPAM

Metabolites:
Coenzyme A; Cytidine monophosphate; Cytidine triphosphate; Dihydroxyacetone phosphate; Glycerol 3-phosphate; Hydrogen Ion; Isotridecanoyl-CoA; LysoPA(8:0/0:0); NAD; NADH; Octanoyl-CoA; PA(8:0/i-13:0); PG(16:0/16:0); Phosphate; Pyrophosphate; Water

References:
PMID 16678169, PMID 21173190, PMID 18238778, PMID 24549054, PMID 7772607, PMID 14702039, PMID 17974005